Lactococcus_lactis_subsp._lactis_Il1403_SEED_model (yw595/SEED): pyrimidine conversions
Organism: Lactococcus lactis subsp. lactis Il1403
21 reactions and 14 genes.

reaction | equation | compartment | EC | gene rule | PMID
P1,P4-Bis(5'-nucleosyl)-tetraphosphate nucleotidohydrolase | H2O + UppppU → UTP + UMP | cytosol | 3.6.1.17 | peg.2052 | -
UTP:ammonia ligase(ADP-forming) | ATP + NH3 + UTP ⇌ ADP + Phosphate + CTP + 2 H+ | cytosol | 6.3.4.2 | peg.506 | -
UTP:ammonia ligase(ADP-forming) | H2O + ATP + L-Glutamine + UTP → ADP + Phosphate + L-Glutamate + CTP + 2 H+ | cytosol | 6.3.4.2 | peg.506 | -
Uridine 5'-monophosphate phosphohydrolase | H2O + UMP → Phosphate + H+ + Uridine | cytosol | 3.1.3.5 | peg.185 | -
ATP:CMP phosphotransferase | ATP + CMP ⇌ ADP + CDP | cytosol | 2.7.4.14, 2.7.4.25 | peg.1747 | -
2',3'-Cyclic UMP 3'-nucleotidohydrolase | H2O + 2',3'-Cyclic UMP → 3'-UMP | cytosol | 3.1.4.16 | peg.311 | -
2'-Deoxycytidine 5'-monophosphate phosphohydrolase | H2O + dCMP → Phosphate + H+ + Deoxycytidine | cytosol | 3.1.3.5 | peg.185 | -
Deoxycytidine aminohydrolase | H2O + H+ + Deoxycytidine → NH3 + Deoxyuridine | cytosol | 3.5.4.5 | peg.1480 | -
ATP:deoxyuridine 5'-phosphotransferase | ATP + Deoxyuridine ⇌ ADP + dUMP | cytosol | 2.7.1.21 | peg.608 | -
5,10-Methylenetetrahydrofolate:dUMP C-methyltransferase | 5-10-Methylenetetrahydrofolate + dUMP → dTMP + Dihydrofolate | cytosol | 2.1.1.45 | peg.1582 | -
ATP:dTMP phosphotransferase | ATP + dTMP ⇌ ADP + dTDP | cytosol | 2.7.4.9 | peg.406 | -
ATP:thymidine 5'-phosphotransferase | ATP + Thymidine ⇌ ADP + dTMP | cytosol | 2.7.1.21 | peg.608 | -
Thymidylate 5'-phosphohydrolase | H2O + dTMP → Phosphate + H+ + Thymidine | cytosol | 3.1.3.5 | peg.185 | -
deoxyuridine:orthophosphate 2-deoxy-D-ribosyltransferase | Phosphate + H+ + Deoxyuridine ⇌ Uracil + deoxyribose-1-phosphate | cytosol | 2.4.2.1 | (peg.1483) or (peg.953) | -
UMP:pyrophosphate phosphoribosyltransferase | Uracil + PRPP → PPi + UMP | cytosol | 2.4.2.9 | peg.1646 | -
TRDR | NADPH + H+ + trdox ⇌ NADP + trdrd | cytosol | 1.8.1.9 | (peg.1689) or (peg.963) | -
ATP:CMP phosphotransferase | ATP + dCMP ⇌ ADP + dCDP | cytosol | 2.7.4.14, 2.7.4.25 | peg.1747 | -
2',3'-Cyclic CMP 3'-nucleotidohydrolase | H2O + 2',3'-Cyclic CMP → 3'-CMP | cytosol | 3.1.4.16 | peg.311 | -
Cytidine-5'-monophosphate phosphohydrolase | H2O + CMP → Phosphate + H+ + Cytidine | cytosol | 3.1.3.5 | peg.185 | -
Cytidine:orthophosphate alpha-D-ribosyltransferase | Phosphate + H+ + Cytidine ⇌ Cytosine + Ribose 1-phosphate | cytosol | 2.4.2.2 | peg.1483 | -
Cytidine aminohydrolase | H2O + H+ + Cytidine → NH3 + Uridine | cytosol | 3.5.4.5 | peg.1480 | -